Protein export - Bradyrhizobium sp. BF49
KEGG pathway brad03060
Organism: Bradyrhizobium sp. BF49 (Prokaryotes > Bacteria > Alphaproteobacteria > Bradyrhizobium)
Projected from a reference pathway through KEGG orthologs, so not all of it need apply to this organism.
Class: Genetic Information Processing > Folding, sorting and degradation

[Genes]
  BF49_6251: Preprotein translocase secY subunit TC 3A511 [K03076]
  BF49_6211: Preprotein translocase subunit SecE TC 3A511 [K03073]
  BF49_6740: Preprotein translocase subunit SecG TC 3A511 [K03075]
  BF49_5948: Proteinexport membrane protein SecD TC 3A511 [K03072]
  BF49_6801: Proteinexport membrane protein SecD TC 3A511 [K03072]
  BF49_6802: Proteinexport membrane protein SecF TC 3A511 [K03074]
  BF49_6800: Preprotein translocase subunit YajC TC 3A511 [K03210]
  BF49_3475: Inner membrane protein translocase component YidC long form [K03217]
  BF49_0577: Protein export cytoplasm protein SecA ATPase RNA helicase TC 3A511 [K03070; EC 7.4.2.8]
  BF49_0202: Protein export cytoplasm chaperone protein SecB maintains protein to be exported in unfolded state [K03071]
  BF49_0375: Signal recognition particle subunit Ffh SRP54 TC 3A511 [K03106; EC 3.6.5.4]
  BF49_0384: Signal recognition particle receptor protein FtsY alpha subunit TC 3A511 [K03110]
  BF49_6452: Arsenical pumpdriving ATPase EC 36316 [K01551; EC 7.3.2.7, 7.3.-.-]
  BF49_6790: Twinarginine translocation protein TatA [K03116]
  BF49_6791: Twinarginine translocation protein TatB [K03117]
  BF49_6792: Twinarginine translocation protein TatC [K03118]
  BF49_4004: Signal peptidase I EC 342189 [K03100; EC 3.4.21.89]
  BF49_6026: Signal peptidase I EC 342189 [K03100; EC 3.4.21.89]
  BF49_6514: Signal peptidase I EC 342189 [K03100; EC 3.4.21.89]
  BF49_3021: Lipoprotein signal peptidase EC 342336 [K03101; EC 3.4.23.36]
